AGORA2 Enterococcus faecium TX0133C: Urea cycle
Organism: Enterococcus faecium TX0133C
5 reactions and 7 genes.

1. L-Glutamate 5-Semialdehyde Dehydratase (Spontaneous) (G5SADs)
   L-Glutamate 5-semialdehyde => 1-Pyrroline-5-carboxylate + H2O + H+  (cytosol)

2. Glycine Amidinotransferase, Cytosolic (GLYAMDTRc), EC 2.1.4.1
   L-arginine + Glycine <=> guanidinoacetic acid + Ornithine  (cytosol)
   Genes: E6A31_RS07135 [WP_002311093.1] or HMPREF9527_RS10620

3. ornithine carbamoyltransferase (OCBT), EC 2.1.3.3
   Carbamoyl phosphate + Ornithine <=> L-citrulline + H+ + phosphate  (cytosol)
   Genes: 749525.3.1191_21.peg

4. L Citrulline N5 carbamoyldihydrolase (CITRHi)
   L-citrulline + H2O + 2 H+ => CO2 + Ammonium + Ornithine  (cytosol)
   Genes: HMPREF9527_RS13275 or WP_002287105.1

5. Ornithine Decarboxylase (ORNDC), EC 4.1.1.17
   H+ + Ornithine => CO2 + Putrescine  (cytosol)
   Genes: WP_002301232.1 or HMPREF9527_RS01890

Genes: HMPREF9527_RS13275, WP_002287105.1, E6A31_RS07135, HMPREF9527_RS10620, 749525.3.1191_21.peg, WP_002301232.1, HMPREF9527_RS01890